Drug metabolism - other enzymes in Mycobacterium intermedium
Subsystem of 28445.10 (emmamglass/ProbioticsAndWomensHealth), a genome-scale metabolic model of Mycobacterium intermedium. It holds 8 reactions and 14 genes.
The model file names no subsystems; reactions are grouped by the subsystem or pathway that their identifiers have in BiGG, VMH, KEGG or MetaCyc, so a group may be only a fragment of its pathway.
Identifiers like mxe:MYXE_04530 are KEGG genes, often of other species, which seem to stand in for this genome's matching genes.

1. 6-Methylthiopurine 5'-Monophosphate Ribonucleotide:Diphosphate Phospho-D-Ribosyltransferase, EC 2.4.2.8
   PRPP + 6-Methylmercaptopurine <=> 6-Methylthioinosine-5'-monophosphate + PPi + H+  (cytosol)
   Genes: mxe:MYXE_04530 or mkn:MKAN_12530

2. 6-Thioinosine 5'-Monophosphate:Diphosphate Phospho-D-Ribosyltransferase, EC 2.4.2.8
   Mercaptopurine + PRPP <=> 6-Thioinosine 5'-monophosphate + PPi + H+  (cytosol)
   Genes: mxe:MYXE_04530 or mkn:MKAN_12530

3. 6-thioinosine 5'-monophosphate:NAD+ oxidoreductase, EC 1.1.1.205
   H2O + NAD + 6-Thioinosine 5'-monophosphate <=> 6-Thioxanthine 5'-monophosphate + NADH + H+  (cytosol)
   Genes: mpa:MAP_4279 or cag:Cagg_3391 or mtf:TBFG_11871 or pdj:D0907_03955 or aqg:HRU87_00990 or mfv:Mfer_0194 or mkn:MKAN_20290

4. 6-Thioxanthine 5'-Monophosphate:L-Glutamine Amido-Ligase (Amp-Forming), EC 6.3.5.2
   H2O + ATP + L-Glutamine + 6-Thioxanthine 5'-monophosphate <=> 6-Thioguanosine monophosphate + PPi + AMP + L-Glutamate + 3 H+  (cytosol)
   Genes: chv:CHELV3228_0390 or mhad:B586_18140

5. 6-Thioguanosine Monophosphate:Diphosphate Phospho-D-Ribosyltransferase, EC 2.4.2.8
   Thioguanine + PRPP <=> 6-Thioguanosine monophosphate + PPi + H+  (cytosol)
   Genes: mxe:MYXE_04530 or mkn:MKAN_12530

6. 5'-deoxy-5-fluorouridine:phosphate deoxy-alpha-D-ribosyltransferase, EC 2.4.2.4
   5-FU + 5-Deoxyribose-1-phosphate => Doxifluridine + Phosphate  (cytosol)
   Genes: mtu:Rv3314c

7. 5'-deoxy-5-fluorocytidine aminohydrolase, EC 3.5.4.5
   5'-Deoxy-5-fluorocytidine + H2O + H+ <=> Doxifluridine + NH3  (cytosol)
   Genes: mphl:MPHLCCUG_01512 or dau:Daud_2046

8. 5-fluorodeoxyuridine:phosphate deoxy-alpha-D-ribosyltransferase, EC 2.4.2.4
   deoxyribose-1-phosphate + 5-FU => Floxuridine + Phosphate  (cytosol)
   Genes: mtu:Rv3314c

Genes: mxe:MYXE_04530, mkn:MKAN_12530, mpa:MAP_4279, cag:Cagg_3391, mtf:TBFG_11871, pdj:D0907_03955, aqg:HRU87_00990, mfv:Mfer_0194, mkn:MKAN_20290, mtu:Rv3314c, mphl:MPHLCCUG_01512, dau:Daud_2046, chv:CHELV3228_0390, mhad:B586_18140